A KEGG organism pathway
Organism: Synechococcus sp. WH 8109 (Prokaryotes > Bacteria > Cyanobacteriota > Synechococcus)
Genes are placed on KEGG's reference pathway by orthology. The organism may not use every step.

## Genes
  Syncc8109_0253: putative glycosyltransferase [K02851; EC 2.7.8.33, 2.7.8.35]

The pathway described above: O-Antigen repeat unit biosynthesis - Synechococcus sp. WH 8109
KEGG pathway syh00542
Class: Metabolism > Glycan biosynthesis and metabolism

O-antigen is a repetitive glycan polymer synthesized as the most variable part in the lipopolysaccharide (LPS) biosynthesis (map00541). Structural diversity of O-antigen repeat units results from genetic diversity as summarized here for completely sequenced Escherichia coli genomes, many of which are for pathogenic strains.
